No description (dengxiao01/model_contorl): Reactions with no subsystem
Organism: Helicobacter pylori 26695
119 reactions and 129 genes.

1. mnxr165396, EC 6.1.1.1
   tRNA(Tyr) + ATP + L-tyrosine <-> diphosphate + AMP + L-Tyrosyl-tRNA(Tyr)  (generic compartment 1)
   Genes: tyrS;HP_0774

2. mnxr165397, EC 1.3.1.9
   a (2E)-enoyl-[ACP] + NADH <-> a 2,3-saturated acyl-[ACP] + NAD(+)  (generic compartment 1)
   Genes: fabI;HP_0195

3. mnxr168371, EC 2.3.1.286
   N(6)-acetyl-L-lysyl-[protein] + NAD(+) + H2O <-> L-lysyl-[protein] + nicotinamide + 2''-O-acetyl-ADP-D-ribose  (generic compartment 1)
   Genes: cobB;HP_1259

4. mnxr169075
   N(6)-succinyl-L-lysyl-[protein] + NAD(+) + H2O <-> L-lysyl-[protein] + 2''-O-succinyl-ADP-D-ribose + nicotinamide  (generic compartment 1)
   Genes: cobB;HP_1259

5. mnxr170231
   N(6),N(6),N(6)-trimethyl-L-lysyl-[protein] + 3 S-adenosyl-L-homocysteine <-> L-lysyl-[protein] + 3 (S)-S-adenosyl-L-methionine  (generic compartment 1)
   Genes: prmA;hsm;HP_1068

6. mnxr165549, EC 2.1.1.77
   [protein]-L-beta-isoaspartate alpha-methyl ester + S-adenosyl-L-homocysteine <-> [protein]-L-beta-isoaspartate + (S)-S-adenosyl-L-methionine  (generic compartment 1)
   Genes: pcm;HP_0363

7. mnxr166032, EC 2.1.1.182
   adenosine(1518)/adenosine(1519) in 16S rRNA + 4 (S)-S-adenosyl-L-methionine <-> N(6)-dimethyladenosine(1518)/N(6)-dimethyladenosine(1519) in 16S rRNA + 4 S-adenosyl-L-homocysteine  (generic compartment 1)
   Genes: rsmA;ksgA;HP_1431

8. mnxr167225, EC 2.1.1.228
   guanosine(37) in tRNA + (S)-S-adenosyl-L-methionine <-> N(1)-methylguanosine(37) in tRNA + S-adenosyl-L-homocysteine  (generic compartment 1)
   Genes: trmD;HP_1148

9. mnxr167258, EC 2.8.4.3
   N(6)-dimethylallyladenosine(37) in tRNA + [sulfur carrier]-SH + 2 (S)-S-adenosyl-L-methionine + AH2 <-> 2-methylsulfanyl-N(6)-dimethylallyladenosine(37) in tRNA + [sulfur carrier]-H + S-adenosyl-L-homocysteine + 5'-deoxyadenosine + A + L-methionine  (generic compartment 1)
   Genes: miaB;HP_0269

10. mnxr166186, EC 2.8.1.6
   (4R,5S)-dethiobiotin + 2 reduced [2Fe-2S]-[ferredoxin] + [sulfur carrier]-SH + 2 (S)-S-adenosyl-L-methionine <-> 2 oxidized [2Fe-2S]-[ferredoxin] + [sulfur carrier]-H + 2 5'-deoxyadenosine + biotin + 2 L-methionine  (generic compartment 1)
   Genes: bioB;HP_1406

11. mnxr166356, EC 1.17.7.4
   2 oxidized [2Fe-2S]-[ferredoxin] + isopentenyl diphosphate + H2O <-> 2 reduced [2Fe-2S]-[ferredoxin] + (2E)-4-hydroxy-3-methylbut-2-enyl diphosphate  (generic compartment 1)
   Genes: ispH;lytB;HP_0400

12. mnxr166373, EC 1.17.7.4
   2 oxidized [2Fe-2S]-[ferredoxin] + dimethylallyl diphosphate + H2O <-> 2 reduced [2Fe-2S]-[ferredoxin] + (2E)-4-hydroxy-3-methylbut-2-enyl diphosphate  (generic compartment 1)
   Genes: ispH;lytB;HP_0400

13. mnxr168241, EC 2.1.1.192
   2 oxidized [2Fe-2S]-[ferredoxin] + 2-methyladenosine(2503) in 23S rRNA + S-adenosyl-L-homocysteine + 5'-deoxyadenosine + L-methionine <-> 2 reduced [2Fe-2S]-[ferredoxin] + adenosine(2503) in 23S rRNA + 2 (S)-S-adenosyl-L-methionine  (generic compartment 1)
   Genes: rlmN;HP_1428

14. mnxr168323, EC 2.1.1.192
   2 oxidized [2Fe-2S]-[ferredoxin] + 2-methyladenosine(37) in tRNA + S-adenosyl-L-homocysteine + 5'-deoxyadenosine + L-methionine <-> 2 reduced [2Fe-2S]-[ferredoxin] + adenosine(37) in tRNA + 2 (S)-S-adenosyl-L-methionine  (generic compartment 1)
   Genes: rlmN;HP_1428

15. mnxr166489, EC 2.5.1.75
   adenosine(37) in tRNA + dimethylallyl diphosphate <-> N(6)-dimethylallyladenosine(37) in tRNA + diphosphate  (generic compartment 1)
   Genes: miaA;HP_1415

16. mnxr167256, EC 2.3.1.234
   adenosine(37) in tRNA + L-threonylcarbamoyladenylate <-> N(6)-L-threonylcarbamoyladenosine(37) in tRNA + AMP  (generic compartment 1)
   Genes: tsaD;gcp;HP_1584

17. mnxr166753, EC 2.4.99.17
   7-aminomethyl-7-carbaguanosine(34) in tRNA + (S)-S-adenosyl-L-methionine <-> epoxyqueuosine(34) in tRNA + adenine + L-methionine  (generic compartment 1)
   Genes: queA;HP_1062

18. mnxr166754, EC 1.17.99.6
   queuosine(34) in tRNA + A + H2O <-> epoxyqueuosine(34) in tRNA + AH2  (generic compartment 1)
   Genes: queH;HP_0100

19. mnxr167263, EC 2.8.4.4
   3-methylsulfanyl-L-aspartate(89)-[ribosomal protein uS12]-hydrogen + [sulfur carrier]-H + S-adenosyl-L-homocysteine + 5'-deoxyadenosine + A + L-methionine <-> L-aspartate(89)-[ribosomal protein uS12]-hydrogen + [sulfur carrier]-SH + 2 (S)-S-adenosyl-L-methionine + AH2  (generic compartment 1)
   Genes: rimO;HP_0734

20. mnxr168426, EC 2.8.1.7
   [sulfur carrier]-SH + L-alanine <-> [sulfur carrier]-H + L-cysteine  (generic compartment 1)
   Genes: iscS;HP_0220

21. mnxr165903, EC 6.1.1.16
   tRNA(Cys) + ATP + L-cysteine <-> diphosphate + AMP + L-Cysteinyl-tRNA(Cys)  (generic compartment 1)
   Genes: cysS;HP_0886

22. mnxr168206, EC 2.1.1.33
   N(7)-methylguanosine(46) in tRNA + S-adenosyl-L-homocysteine <-> guanosine(46) in tRNA + (S)-S-adenosyl-L-methionine  (generic compartment 1)
   Genes: trmB;HP_0747

23. mnxr168212, EC 2.1.1.170
   guanosine(527) in 16S rRNA + (S)-S-adenosyl-L-methionine <-> N(7)-methylguanosine(527) in 16S rRNA + S-adenosyl-L-homocysteine  (generic compartment 1)
   Genes: rsmG;HP_1063

24. mnxr168217, EC 2.1.1.177
   pseudouridine(1915) in 23S rRNA + (S)-S-adenosyl-L-methionine <-> N(3)-methylpseudouridine(1915) in 23S rRNA + S-adenosyl-L-homocysteine  (generic compartment 1)
   Genes: rlmH;HP_0949

25. mnxr168242, EC 2.1.1.193
   N(3)-methyluridine(1498) in 16S rRNA + S-adenosyl-L-homocysteine <-> uridine(1498) in 16S rRNA + (S)-S-adenosyl-L-methionine  (generic compartment 1)
   Genes: rsmE;HP_0374

26. mnxr168243, EC 2.1.1.198
   2'-O-methylcytidine(1402) in 16S rRNA + S-adenosyl-L-homocysteine <-> cytidine(1402) in 16S rRNA + (S)-S-adenosyl-L-methionine  (generic compartment 1)
   Genes: rsmI;HP_0552

27. mnxr168244, EC 2.1.1.199
   cytidine(1402) in 16S rRNA + (S)-S-adenosyl-L-methionine <-> N(4)-methylcytidine(1402) in 16S rRNA + S-adenosyl-L-homocysteine  (generic compartment 1)
   Genes: rsmH;mraW;HP_0707

28. mnxr169937
   5-hydroxyuridine(34) in tRNA + carboxy-S-adenosyl-L-methionine <-> 5-carboxymethoxyuridine(34) in tRNA + S-adenosyl-L-homocysteine  (generic compartment 1)
   Genes: cmoB;HP_0419

29. mnxr169382, EC 4.1.99.22
   (8S)-3',8-cyclo-7,8-dihydroguanosine 5'-triphosphate + 5'-deoxyadenosine + A + L-methionine <-> (S)-S-adenosyl-L-methionine + GTP + AH2  (generic compartment 1)
   Genes: moaA;HP_0768

30. mnxr168982, EC 2.8.1.13
   L-cysteinyl-[protein] + 2-thiouridine(34) in tRNA + diphosphate + A + AMP <-> S-sulfanyl-L-cysteinyl-[protein] + uridine(34) in tRNA + AH2 + ATP  (generic compartment 1)
   Genes: mnmA;trmU;HP_1335

31. mnxr169828, EC 1.14.99.58
   3 AH2 + heme b + 3 O2 <-> 3 A + biliverdin delta + CO + Fe(2+) + 3 H2O  (generic compartment 1)
   Genes: hugZ;HP_0318

32. mnxr171736
   3 AH2 + protoporphyrin IX <-> protoporphyrinogen IX + 3 A  (generic compartment 1)
   Genes: HP_1484

33. mnxr165500, EC 1.16.3.2
   4 iron(III) oxide-hydroxide + 12 H(+) <-> 4 Fe(2+) + O2 + 6 H2O  (generic compartment 1)
   Genes: ftnA;pfr;HP_0653

34. mnxr169272
   2 H(+) + 2 Fe(2+) + H2O2 <-> 2 Fe(3+) + 2 H2O  (generic compartment 1)
   Genes: dps;napA;HP_0243

35. mnxr165600, EC 6.1.1.10
   tRNA(Met) + ATP + L-methionine <-> diphosphate + AMP + L-Methionyl-tRNA (Met)  (generic compartment 1)
   Genes: metG;HP_0417

36. mnxr166062, EC 1.8.4.11, 1.8.4.13
   [thioredoxin]-dithiol + L-methionine (S)-S-oxide <-> [thioredoxin]-disulfide + L-methionine + H2O  (generic compartment 1)
   Genes: msrAB;msrA;HP_0224

37. mnxr165651, EC 1.8.4.11
   [thioredoxin]-dithiol + L-methionyl-(S)-S-oxide-[protein] <-> [thioredoxin]-disulfide + L-methionyl-[protein] + H2O  (generic compartment 1)
   Genes: msrAB;msrA;HP_0224

38. mnxr166087, EC 1.8.1.9
   [thioredoxin]-dithiol + NADP(+) <-> [thioredoxin]-disulfide + NADPH  (generic compartment 1)
   Genes: trxB;HP_0825

39. mnxr166263, EC 1.17.4.1
   [thioredoxin]-dithiol + a ribonucleoside 5'-diphosphate <-> [thioredoxin]-disulfide + a 2'-deoxyribonucleoside 5'-diphosphate + H2O  (generic compartment 1)
   Genes: nrdA;HP_0680 or nrdB;HP_0364

40. mnxr166328, EC 1.8.4.12
   [thioredoxin]-dithiol + L-methionyl-(R)-S-oxide-[protein] <-> [thioredoxin]-disulfide + L-methionyl-[protein] + H2O  (generic compartment 1)
   Genes: msrAB;msrA;HP_0224

41. mnxr171840, EC 1.11.1.24
   [thioredoxin]-dithiol + a hydroperoxide <-> [thioredoxin]-disulfide + a ribonucleoside + H2O  (generic compartment 1)
   Genes: bcp;HP_0136 or tpx;HP_0390

42. mnxr171842, EC 1.11.1.26
   NADH + a hydroperoxide <-> a ribonucleoside + NAD(+) + H2O  (generic compartment 1)
   Genes: ahpC;tsaA;HP_1563

43. mnxr168735
   NADH + H(+) + 7,8-dihydropteroate <-> (6S)-5,6,7,8-tetrahydropteroate + NAD(+)  (generic compartment 1)
   Genes: folP;C694_06360;HP_1232

44. mnxr170285
   a uridine in tRNA + NADH <-> a 5,6-dihydrouridine in tRNA + NAD(+)  (generic compartment 1)
   Genes: dus;HP_0727

45. mnxr166286
   a uridine in tRNA + NADPH <-> a 5,6-dihydrouridine in tRNA + NADP(+)  (generic compartment 1)
   Genes: dus;HP_0727

46. mnxr165528, EC 1.2.1.70
   tRNA(Glu) + (S)-4-amino-5-oxopentanoate + NADP(+) <-> L-Glutamyl-tRNA(Glu) + NADPH  (generic compartment 1)
   Genes: hemA;HP_0239

47. mnxr166281, EC 6.1.1.17
   tRNA(Glu) + ATP + L-glutamate <-> diphosphate + AMP + L-Glutamyl-tRNA(Glu)  (generic compartment 1)
   Genes: gltX1;HP_0476

48. mnxr168549, EC 2.7.4.6
   ATP + a 2'-deoxyribonucleoside 5'-diphosphate <-> ADP + a 2'-deoxyribonucleoside 5'-triphosphate  (generic compartment 1)
   Genes: ndk;HP_0198

49. mnxr166212, EC 2.7.7.31, 2.7.7.49, 2.7.7.7
   DNA(n) + a 2'-deoxyribonucleoside 5'-triphosphate <-> DNA(n+1) + diphosphate  (generic compartment 1)
   Genes: polA;HP_1470 or dnaE;HP_1460

50. mnxr168550, EC 3.6.1.9
   diphosphate + a 2'-deoxyribonucleoside 5'-phosphate <-> a 2'-deoxyribonucleoside 5'-triphosphate + H2O  (generic compartment 1)
   Genes: HP_1240

51. mnxr168366, EC 1.17.7.3
   reduced + 2-C-methyl-D-erythritol 2,4-cyclic diphosphate <-> oxidized + (2E)-4-hydroxy-3-methylbut-2-enyl diphosphate + H2O  (generic compartment 1)
   Genes: ispG;HP_0625

52. mnxr165398, EC 2.7.1.107
   a 1,2-diacyl-sn-glycero-3-phosphate + ADP <-> a 1,2-diacyl-sn-glycerol + ATP  (generic compartment 1)
   Genes: dgkA;HP_0700

53. mnxr165425, EC 6.1.1.9
   tRNA(Val) + L-valine + ATP <-> diphosphate + AMP + L-Valyl-tRNA(Val)  (generic compartment 1)
   Genes: valS;HP_1153

54. mnxr165442, EC 6.1.1.5
   tRNA(Ile) + ATP + L-isoleucine <-> diphosphate + AMP + L-Isoleucyl-tRNA(Ile)  (generic compartment 1)
   Genes: ileS;HP_1422

55. mnxr165482, EC 6.1.1.4
   tRNA(Leu) + L-leucine + ATP <-> diphosphate + AMP + L-Leucyl-tRNA(Leu)  (generic compartment 1)
   Genes: leuS;HP_1547

56. mnxr165490, EC 5.3.1.9
   aldehydo-D-glucose 6-phosphate <-> keto-D-fructose 6-phosphate  (generic compartment 1)
   Genes: pgi;HP_1166

57. mnxr165504, EC 3.5.1.4
   NH4(+) + a monocarboxylate <-> a monocarboxylic acid amide + H2O  (generic compartment 1)
   Genes: amiE;HP_0294

58. mnxr165509, EC 2.3.1.180
   3-oxobutanoyl-[ACP] + CO2 + CoA <-> acetyl-CoA + carboxyacetyl-[acyl-carrier protein]  (generic compartment 1)
   Genes: fabH;HP_0202

59. mnxr170349, EC 2.1.3.15
   N(6)-biotinyl-L-lysyl-[protein] + malonyl-CoA <-> N(6)-carboxybiotinyl-L-lysyl-[protein] + acetyl-CoA  (generic compartment 1)
   Genes: accA;HP_0557

60. mnxr165582, EC 4.2.1.59
   a (2E)-enoyl-[ACP] + H2O <-> a (3R)-hydroxyacyl-[ACP]  (generic compartment 1)
   Genes: fabZ;HP_1376

61. mnxr170150
   holo-[ACP] + a UDP-2-N,3-O-bis[(3R)-3-hydroxyacyl]-alpha-D-glucosamine <-> a (3R)-hydroxyacyl-[ACP] + a UDP-3-O-[(3R)-3-hydroxyacyl]-alpha-D-glucosamine  (generic compartment 1)
   Genes: lpxD;HP_0196

62. mnxr165636, EC 2.3.1.129
   (3R)-hydroxytetradecanoyl-[ACP] + UDP-N-acetyl-alpha-D-glucosamine <-> holo-[ACP] + UDP-3-O-[(3R)-3-hydroxytetradecanoyl]-N-acetyl-alpha-D-glucosamine  (generic compartment 1)
   Genes: lpxA;HP_1375

63. mnxr165507, EC 2.7.8.7
   holo-[ACP] + adenosine 3',5'-bisphosphate <-> apo-[ACP] + CoA  (generic compartment 1)
   Genes: acpS;HP_0808

64. mnxr168152, EC 2.3.1.47
   holo-[ACP] + CO2 + (S)-8-amino-7-oxononanoate <-> 6-carboxyhexanoyl-[ACP] + L-alanine  (generic compartment 1)
   Genes: HP_0598

65. mnxr165537, EC 6.1.1.7
   tRNA(Ala) + L-alanine + ATP <-> diphosphate + AMP + L-Alanyl-tRNA(Ala)  (generic compartment 1)
   Genes: alaS;HP_1241

66. mnxr168153, EC 2.3.1.274
   a fatty acyl-[ACP] + phosphate <-> holo-[ACP] + an acyl phosphate  (generic compartment 1)
   Genes: plsX;HP_0201

67. mnxr165659, EC 6.1.1.15
   tRNA(Pro) + L-proline + ATP <-> diphosphate + AMP + L-Prolyl-tRNA(Pro)  (generic compartment 1)
   Genes: proS;HP_0238

68. mnxr165672, EC 6.3.5.6
   L-aspartyl-tRNA(Asn) + L-glutamine + ATP + H2O <-> ADP + L-glutamate + L-Asparaginyl-tRNA(Asn) + phosphate  (generic compartment 1)
   Genes: gatB;HP_0658 or gatC;HP_0975

69. mnxr165884, EC 6.3.5.7
   L-glutamyl-tRNA(Gln) + L-glutamine + ATP + H2O <-> ADP + L-glutamate + L-Glutaminyl-tRNA(Gln) + phosphate  (generic compartment 1)
   Genes: gatA;HP_0830 or gatB;HP_0658 or gatC;HP_0975

70. mnxr169627
   tRNA(Glu) + ATP + L-glutamate <-> L-glutamyl-tRNA(Gln) + diphosphate + AMP  (generic compartment 1)
   Genes: gltX2;HP_0643

71. mnxr165715, EC 3.6.1.26
   CMP + a 1,2-diacyl-sn-glycero-3-phosphate <-> a CDP-1,2-diacyl-sn-glycerol + H2O  (generic compartment 1)
   Genes: cdh;HP_0871

72. mnxr165788, EC 2.7.7.41
   CTP + a 1,2-diacyl-sn-glycero-3-phosphate <-> a CDP-1,2-diacyl-sn-glycerol + diphosphate  (generic compartment 1)
   Genes: cdsA;HP_0215

73. mnxr165840, EC 2.7.8.8
   CMP + a 1,2-diacyl-sn-glycero-3-phospho-L-serine <-> a CDP-1,2-diacyl-sn-glycerol + L-serine  (generic compartment 1)
   Genes: pssA;ptr;HP_1071

74. mnxr165522, EC 6.1.1.11
   tRNA(Ser) + ATP + L-serine <-> L-seryl-tRNA(Ser) + diphosphate + AMP  (generic compartment 1)
   Genes: serS;HP_1480

75. mnxr168189, EC 6.1.1.11
   tRNA(Sec) + ATP + L-serine <-> L-seryl-tRNA(Sec) + diphosphate + AMP  (generic compartment 1)
   Genes: serS;HP_1480

76. mnxr166232, EC 2.9.1.1
   L-seryl-tRNA(Sec) + selenophosphate <-> L-Selenocysteinyl-tRNA(Sec) + phosphate  (generic compartment 1)
   Genes: selA;HP_1513

77. mnxr165773, EC 6.1.1.14
   tRNA(Gly) + glycine + ATP <-> diphosphate + AMP + Glycyl-tRNA(Gly)  (generic compartment 1)
   Genes: glyQ;HP_0960 or glyS;HP_0972

78. mnxr165870, EC 6.1.1.21
   tRNA(His) + L-histidine + ATP <-> diphosphate + AMP + L-Histidyl-tRNA(His)  (generic compartment 1)
   Genes: hisS;HP_1190

79. mnxr165929, EC 2.7.4.6
   ATP + a ribonucleoside 5'-diphosphate <-> ADP + a ribonucleoside 5'-triphosphate  (generic compartment 1)
   Genes: ndk;HP_0198

80. mnxr166137, EC 2.7.7.48, 2.7.7.6
   RNA(n) + a ribonucleoside 5'-triphosphate <-> RNA(n+1) + diphosphate  (generic compartment 1)
   Genes: rpoA;HP_1293 or rpoBC;HP_1198 or rpoZ;HP_0776

81. mnxr166188, EC 2.7.7.8
   RNA(n) + a ribonucleoside 5'-diphosphate <-> RNA(n+1) + phosphate  (generic compartment 1)
   Genes: pnp;HP_1213

82. mnxr166314, EC 3.6.1.9
   diphosphate + a ribonucleoside 5'-phosphate <-> a ribonucleoside 5'-triphosphate + H2O  (generic compartment 1)
   Genes: HP_1240

83. mnxr165943, EC 6.1.1.23
   tRNA(Asx) + L-aspartate + ATP <-> L-aspartyl-tRNA(Asx) + diphosphate + AMP  (generic compartment 1)
   Genes: aspS;HP_0617

84. mnxr165949, EC 4.1.99.12
   D-ribulose 5-phosphate <-> H(+) + (2S)-2-hydroxy-3-oxobutyl phosphate + formate  (generic compartment 1)
   Genes: ribB;HP_0804

85. mnxr166461, EC 2.5.1.78
   6,7-dimethyl-8-(1-D-ribityl)lumazine + H(+) + phosphate + 2 H2O <-> (2S)-2-hydroxy-3-oxobutyl phosphate + 5-amino-6-(D-ribitylamino)uracil  (generic compartment 1)
   Genes: ribH;ribE;HP_0002

86. mnxr166349, EC 3.5.1.88
   N-terminal N-formyl-L-methionyl-[peptide] + H2O <-> N-terminal L-methionyl-[peptide] + formate  (generic compartment 1)
   Genes: def;HP_0793

87. mnxr166021, EC 6.1.1.20
   tRNA(Phe) + ATP + L-phenylalanine <-> diphosphate + AMP + L-Phenylalanyl-tRNA(Phe)  (generic compartment 1)
   Genes: pheS;HP_0403 or pheT;HP_0402

88. mnxr166030, EC 2.7.4.1
   [phosphate](n+1) + ADP <-> [phosphate](n) + ATP  (generic compartment 1)
   Genes: ppk;HP_1010

89. mnxr166040, EC 2.3.1.51
   a 1,2-diacyl-sn-glycero-3-phosphate + CoA <-> a 1-acyl-sn-glycero-3-phosphate + an acyl-CoA  (generic compartment 1)
   Genes: plsC;HP_1348

90. mnxr166047, EC 2.4.2.1
   alpha-D-ribose 1-phosphate + a purine nucleobase <-> a purine D-ribonucleoside + phosphate  (generic compartment 1)
   Genes: deoD;HP_1178

91. mnxr166084, EC 6.1.1.19
   tRNA(Arg) + ATP + L-arginine <-> diphosphate + AMP + L-Arginyl-tRNA(Arg)  (generic compartment 1)
   Genes: argS;HP_0319

92. mnxr166090, EC 3.5.2.6
   a beta-lactam + H2O <-> a substituted beta-amino acid  (generic compartment 1)
   Genes: hcpA;HP_0211 or hcpB;HP_0336 or hcpC;HP_1098 or hcpD;HP_0160 or hcpE;HP_0235

93. mnxr166108, EC 6.1.1.6
   L-lysyl-tRNA(Lys) + diphosphate + AMP <-> tRNA(Lys) + L-lysine + ATP  (generic compartment 1)
   Genes: lysS;HP_0182

94. mnxr168393, EC 6.3.4.19
   cytidine(34) in tRNA(Ile2) + L-lysine + ATP <-> lysidine(34) in tRNA(Ile2) + diphosphate + AMP  (generic compartment 1)
   Genes: tilS;HP_0728

95. mnxr166110, EC 4.1.1.65
   a 1,2-diacyl-sn-glycero-3-phospho-L-serine <-> a 1,2-diacyl-sn-glycero-3-phosphoethanolamine + CO2  (generic compartment 1)
   Genes: psd;HP_1357

96. mnxr166205, EC 5.4.99.12
   uridine(38/39/40) in tRNA <-> pseudouridine(38/39/40) in tRNA  (generic compartment 1)
   Genes: truA;hisT;HP_0361

97. mnxr166276, EC 2.7.7.38
   CTP + 3-deoxy-alpha-D-manno-oct-2-ulosonate <-> CMP-3-deoxy-beta-D-manno-octulosonate + diphosphate  (generic compartment 1)
   Genes: kdsB;HP_0230

98. mnxr166295, EC 2.4.1.129
   [GlcNAc-(1->4)-Mur2Ac(oyl-L-Ala-gamma-D-Glu-L-Lys-D-Ala-D-Ala)](n)-di-trans,octa-cis-undecaprenyl diphosphate + beta-D-GlcNAc-(1->4)-Mur2Ac(oyl-L-Ala-gamma-D-Glu-L-Lys-D-Ala-D-Ala)-di-trans,octa-cis-undecaprenyl diphosphate <-> [GlcNAc-(1->4)-Mur2Ac(oyl-L-Ala-gamma-D-Glu-L-Lys-D-Ala-D-Ala)](n+1)-di-trans-octa-cis-undecaprenyl diphosphate + di-trans,octa-cis-undecaprenyl diphosphate  (generic compartment 1)
   Genes: ftsW;HP_1560 or mrdB;rodA;HP_0743

99. mnxr166322, EC 6.1.1.2
   tRNA(Trp) + ATP + L-tryptophan <-> diphosphate + AMP + L-Tryptophanyl-tRNA(Trp)  (generic compartment 1)
   Genes: trpS;HP_1253

100. mnxr166324, EC 2.4.2.29
   guanosine(34) in tRNA + 7-aminomethyl-7-carbaguanine <-> 7-aminomethyl-7-carbaguanosine(34) in tRNA + guanine  (generic compartment 1)
   Genes: tgt;HP_0281

101. mnxr166347, EC 2.1.2.9
   N-formyl-L-methionyl-tRNA(fMet) + (6S)-5,6,7,8-tetrahydrofolate <-> L-methionyl-tRNA(fMet) + (6S)-10-formyltetrahydrofolate  (generic compartment 1)
   Genes: fmt;HP_1141

102. mnxr166360, EC 2.8.3.5
   succinyl-CoA + a 3-oxo acid <-> succinate + a 3-oxoacyl-CoA  (generic compartment 1)
   Genes: scoA;HP_0691 or scoB;HP_0692

103. mnxr166518, EC 1.3.5.4
   a menaquinone + succinate <-> a menaquinol + fumarate  (generic compartment 1)
   Genes: frdB;HP_0191

104. mnxr167828, EC 1.3.5.1, 1.3.5.4
   succinate + a quinone <-> a quinol + fumarate  (generic compartment 1)
   Genes: frdA;HP_0192

105. mnxr166633, EC 1.3.5.2
   orotate + a quinol <-> (S)-dihydroorotate + a quinone  (generic compartment 1)
   Genes: pyrD;HP_1011

106. mnxr168784, EC 1.4.5.1
   a quinol + NH4(+) + a 2-oxocarboxylate <-> a quinone + a D-alpha-amino acid + H2O  (generic compartment 1)
   Genes: dadA;HP_0943

107. mnxr168787, EC 1.1.5.4
   (S)-malate + a quinone <-> oxaloacetate + a quinol  (generic compartment 1)
   Genes: mqo;HP_0086

108. mnxr166363, EC 6.1.1.3
   tRNA(Thr) + L-threonine + ATP <-> diphosphate + AMP + L-Threonyl-tRNA(Thr)  (generic compartment 1)
   Genes: thrS;HP_0123

109. mnxr166479, EC 2.8.1.12
   2 [molybdopterin-synthase sulfur-carrier protein]-C-terminal Gly-NH-CH2-C(O)SH + cyclic pyranopterin phosphate + H2O <-> 2 [molybdopterin-synthase sulfur-carrier protein]-C-terminal Gly-Gly + molybdopterin  (generic compartment 1)
   Genes: moaE;HP_0800

110. mnxr166509, EC 5.3.1.28
   D-glycero-alpha-D-manno-heptose 7-phosphate + D-glycero-beta-D-manno-heptose 7-phosphate <-> 2 D-sedoheptulose 7-phosphate  (generic compartment 1)
   Genes: gmhA;HP_0857

111. mnxr167172, EC 2.4.2.1
   2-deoxy-alpha-D-ribose 1-phosphate + a purine nucleobase <-> a purine 2'-deoxy-D-ribonucleoside + phosphate  (generic compartment 1)
   Genes: deoD;HP_1178

112. mnxr167371, EC 2.5.1.129
   dimethylallyl phosphate + FMNH2 <-> prenyl-FMNH2 + phosphate  (generic compartment 1)
   Genes: ubiX;HP_1476

113. mnxr168181, EC 5.4.99.27
   uridine(13) in tRNA <-> pseudouridine(13) in tRNA  (generic compartment 1)
   Genes: truD;HP_0926

114. mnxr169169, EC 2.3.1.269
   N-terminal S-1,2-diacyl-sn-glyceryl-L-cysteinyl-[lipoprotein] + a glycerophospholipid <-> N-acyl-S-1,2-diacyl-sn-glyceryl-L-cysteinyl-[lipoprotein] + a 2-acyl-sn-glycero-3-phospholipid  (generic compartment 1)
   Genes: lnt;HP_0180

115. mnxr169196
   a uridine in RNA <-> a pseudouridine in RNA  (generic compartment 1)
   Genes: HP_1459 or HP_0347 or HP_0745 or HP_0956

116. mnxr170284, EC 3.1.1.29
   tRNA + an N-acyl-L-amino acid <-> N-acyl-L-alpha-aminoacyl-tRNA + H2O  (generic compartment 1)
   Genes: pth;HP_1497

117. mnxr170772, EC 2.5.1.145
   L-cysteinyl-[prolipoprotein] + 1,2-diacyl-sn-glycero-3-phospho-(1'-sn-glycerol) <-> S-1,2-diacyl-sn-glyceryl-L-cysteinyl-[prolipoprotein] + sn-glycerol 1-phosphate  (generic compartment 1)
   Genes: lgt;HP_0955

118. mnxr191572, EC 4.2.1.3
   citrate <-> D-threo-isocitrate  (generic compartment 1)
   Genes: acnB;HP_0779

119. reac80699395
   [protein]-peptidylproline (omega=0) <-> [protein]-peptidylproline (omega=180)  (generic compartment 1)
   Genes: ppiA;HP_1441 or slyD;HP_1123 or tig;HP_0795 or HP_0175

Genes: tyrS;HP_0774, fabI;HP_0195, dgkA;HP_0700, valS;HP_1153, ileS;HP_1422, leuS;HP_1547, pgi;HP_1166, ftnA;pfr;HP_0653, amiE;HP_0294, acpS;HP_0808, fabH;HP_0202, serS;HP_1480, hemA;HP_0239, alaS;HP_1241, pcm;HP_0363, fabZ;HP_1376, metG;HP_0417, lpxA;HP_1375, msrAB;msrA;HP_0224, proS;HP_0238, gatB;HP_0658, gatC;HP_0975, cdh;HP_0871, glyQ;HP_0960, glyS;HP_0972, cdsA;HP_0215, pssA;ptr;HP_1071, hisS;HP_1190, gatA;HP_0830, cysS;HP_0886, ndk;HP_0198, aspS;HP_0617, ribB;HP_0804, pheS;HP_0403, pheT;HP_0402, ppk;HP_1010, rsmA;ksgA;HP_1431, plsC;HP_1348, deoD;HP_1178, argS;HP_0319, trxB;HP_0825, hcpA;HP_0211, hcpB;HP_0336, hcpC;HP_1098, hcpD;HP_0160, hcpE;HP_0235, lysS;HP_0182, psd;HP_1357, rpoA;HP_1293, rpoBC;HP_1198, rpoZ;HP_0776, bioB;HP_1406, pnp;HP_1213, truA;hisT;HP_0361, polA;HP_1470, dnaE;HP_1460, selA;HP_1513, nrdA;HP_0680, nrdB;HP_0364, kdsB;HP_0230, gltX1;HP_0476, dus;HP_0727, ftsW;HP_1560, mrdB;rodA;HP_0743, HP_1240, trpS;HP_1253, tgt;HP_0281, fmt;HP_1141, def;HP_0793, ispH;lytB;HP_0400, scoA;HP_0691, scoB;HP_0692, thrS;HP_0123, ribH;ribE;HP_0002, moaE;HP_0800, miaA;HP_1415, gmhA;HP_0857, frdB;HP_0191, pyrD;HP_1011, queA;HP_1062, queH;HP_0100, trmD;HP_1148, tsaD;gcp;HP_1584, miaB;HP_0269, rimO;HP_0734, ubiX;HP_1476, frdA;HP_0192, HP_0598, plsX;HP_0201, truD;HP_0926, trmB;HP_0747, rsmG;HP_1063, rlmH;HP_0949, rlmN;HP_1428, rsmE;HP_0374, rsmI;HP_0552, rsmH;mraW;HP_0707, ispG;HP_0625, cobB;HP_1259, tilS;HP_0728, iscS;HP_0220, folP;C694_06360;HP_1232, dadA;HP_0943, mqo;HP_0086, mnmA;trmU;HP_1335, lnt;HP_0180, HP_1459, HP_0347, HP_0745, HP_0956, dps;napA;HP_0243, moaA;HP_0768, gltX2;HP_0643, hugZ;HP_0318, cmoB;HP_0419, lpxD;HP_0196, prmA;hsm;HP_1068, pth;HP_1497, accA;HP_0557, lgt;HP_0955, HP_1484, bcp;HP_0136, tpx;HP_0390, ahpC;tsaA;HP_1563, acnB;HP_0779, ppiA;HP_1441, slyD;HP_1123, tig;HP_0795, HP_0175